Histidine metabolism in Streptococcus mitis SK616
Subsystem of AGORA2 Streptococcus mitis SK616, a genome-scale metabolic model of Streptococcus mitis SK616, version 2.01. It holds 3 reactions and 4 genes.

reaction | equation | compartment | EC | gene rule | PMID
formimidoylglutamase | N-Formimidoyl-L-glutamate + H2O + H+ => Formamide + L-glutamate | cytosol | 3.5.3.8 | HMPREF1045_RS05780 | -
Histidine Decarboxylase | H+ + L-histidine => CO2 + Histamine | cytosol | 4.1.1.22, 4.1.1.28 | WP_000058175.1 or HMPREF1045_RS08270 | -
N-Formyl-L-aspartate amidohydrolase | H2O + N-Formyl-L-aspartate <=> L-aspartate + Formate | cytosol | - | HMPREF1045_RS05110 | -